Phenylalanine, tyrosine and tryptophan biosynthesis in Latilactobacillus sakei
Subsystem of Lactobacillus sakei strain RI-500 (Tjmoutinho/Lactobacillus), a genome-scale metabolic model of Latilactobacillus sakei. It holds 4 reactions and 4 genes.
The model file names no subsystems; reactions are grouped by the subsystem or pathway that their identifiers have in BiGG, VMH, KEGG or MetaCyc, so a group may be only a fragment of its pathway.

reaction | equation | compartment | EC | gene rule | PMID
ATP:shikimate 3-phosphotransferase | ATP + Shikimate <=> ADP + H+ + 3-phosphoshikimate | cytosol | 2.7.1.71 | 1599__SBML_DOTBSBML_DOT__peg_._883 | -
Shikimate:NADP+ 3-oxidoreductase | NADP + Shikimate <=> NADPH + H+ + 3-Dehydroshikimate | cytosol | 1.1.1.25, 1.1.1.282 | 1599__SBML_DOTBSBML_DOT__peg_._886 | -
Phosphoenolpyruvate:D-erythrose-4-phosphate C-(1-carboxyvinyl)transferase (phosphate hydrolysing, 2-carboxy-2-oxoethyl-forming) | H2O + Phosphoenolpyruvate + D-Erythrose4-phosphate => Phosphate + DAHP | cytosol | 2.5.1.54, 4.1.2.15 | 1599__SBML_DOTBSBML_DOT__peg_._885 | -
2-Dehydro-3-deoxy-D-arabino-heptonate 7-phosphate phosphate-lyase (cyclyzing) | DAHP => Phosphate + 5-Dehydroquinate | cytosol | 4.2.3.4 | 1599__SBML_DOTBSBML_DOT__peg_._884 | -

Genes: 1599__SBML_DOTBSBML_DOT__peg_._883, 1599__SBML_DOTBSBML_DOT__peg_._884, 1599__SBML_DOTBSBML_DOT__peg_._886, 1599__SBML_DOTBSBML_DOT__peg_._885